Result_S_aureus_iSB619 (ankueken/SCC): Citric Acid Cycle
Organism: Staphylococcus aureus subsp. aureus N315
14 reactions and 15 genes.

1. NAD transhydrogenase, EC 1.6.1.1, 1.6.1.2, 1.6.1.3
   NAD+ + NADPH -> NADH + NADP+  (cytosol)
   Note: changed from TEST_NADTRHD

2. pyruvate carboxylase, EC 6.4.1.1
   ATP + Bicarbonate + Pyruvate -> ADP + H+ + Oxaloacetate + Phosphate  (cytosol)
   Genes: SA0963

3. citrate synthase, EC 2.3.3.1, 2.3.3.16, 2.3.3.3
   Acetyl-CoA + H2O + Oxaloacetate -> Citrate + CoA + H+  (cytosol)
   Genes: SA1518
   Note: old EC number (4.1.3.7) is obsolete -- transferred to 2.3.3.1
NCD

4. aconitase, EC 4.2.1.3
   Citrate <-> Isocitrate  (cytosol)
   Genes: SA1184

5. isocitrate dehydrogenase (NADP), EC 1.1.1.42
   Isocitrate + NADP+ <-> 2-Oxoglutarate + CO2 + NADPH  (cytosol)
   Genes: SA1517
   Note: Two reactions (ICDH1 and ICDH2) for isocitrate dehydrogenase

6. oxoglutarate dehydrogenase (lipoamide), EC 1.2.4.2
   2-Oxoglutarate + H+ + Lipoamide -> CO2 + S-Succinyldihydrolipoamide  (cytosol)
   Genes: SA1245
   Note: Part of alpha-ketoglutarate dehydrogenase reaction: Needs two additional reactions: AKGDb and PDHc
SMP

7. oxoglutarate dehydrogenase (dihydrolipoamide S-succinyltransferase), EC 2.3.1.61
   CoA + S-Succinyldihydrolipoamide -> Dihydrolipoamide + Succinyl-CoA  (cytosol)
   Genes: SA1244
   Note: Part of alpha-ketoglutarate dehydrogenase reaction
SMP

8. succinyl-CoA synthetase (ADP-forming), EC 6.2.1.5
   ATP + CoA + Succinate <-> ADP + Phosphate + Succinyl-CoA  (cytosol)
   Genes: SA1089 and SA1088

9. malate dehydrogenase, EC 1.1.1.37
   L-Malate + NAD+ <-> H+ + NADH + Oxaloacetate  (cytosol)

10. phosphoenolpyruvate carboxykinase, EC 4.1.1.49
   ATP + Oxaloacetate -> ADP + CO2 + Phosphoenolpyruvate  (cytosol)
   Genes: SA1609

11. Proline dehydrogenase, EC 1.5.99.8
   FAD + L-Proline -> 1-Pyrroline-5-carboxylate + FADH2 + H+  (cytosol)
   Genes: SA1585

12. succinate dehydrogenase, EC 1.3.99.1
   FAD + Succinate <-> FADH2 + Fumarate  (cytosol)
   Genes: (SA0996) and (SA0995) and (SA0994)

13. fumarase, EC 4.2.1.2
   Fumarate + H2O <-> L-Malate  (cytosol)
   Genes: SA1669

14. Malate dehydrogenase (menaquinone 8 as acceptor), EC 1.1.99.16
   L-Malate + Menaquinone 8 -> Menaquinol 8 + Oxaloacetate  (cytosol)
   Genes: SA2400

Genes: SA1184, SA1245, SA1244, SA1518, SA1669, SA1517, SA2400, SA0963, SA1609, SA1585, SA0996, SA0995, SA0994, SA1089, SA1088